One subsystem of AGORA2 Staphylococcus aureus KT Y21, a genome-scale metabolic model of Staphylococcus aureus KT Y21, version 2.01: 5 reactions and 6 genes.

- CoA + H+ + Hydroxymethylglutaryl-CoA ⇌ Acetoacetyl-CoA + Acetyl-CoA + H2O in the cytosol. Hydroxymethylglutaryl CoA synthase (EC 2.3.3.10), encoded by C428_RS15255 or C428_RS12910.
- ATP + (R)-mevalonate → (R)-5-phosphonatomevalonate(3-) + ADP + H+ in the cytosol. Mevalonate Kinase (ATP) Cytosol, encoded by C428_RS09720.
- (R)-5-phosphonatomevalonate(3-) + ATP → (R)-5-Diphosphomevalonate + ADP in the cytosol. Phosphomevalonate Kinase, Cytosol, encoded by C428_RS09710.
- (R)-5-Diphosphomevalonate + ATP → ADP + CO2 + Isopentenyl diphosphate + phosphate in the cytosol. Diphosphomevalonate Decarboxylase, Cytosol, encoded by C428_RS09715.
- Isopentenyl diphosphate ⇌ Dimethylallyl diphosphate in the cytosol. Isopentenyl-Diphosphate D-Isomerase (EC 5.3.3.2), encoded by C428_RS05730.

Genes: C428_RS09715, C428_RS15255, C428_RS12910, C428_RS05730, C428_RS09720, C428_RS09710

Subsystem: Squalene and cholesterol synthesis